Folate Metabolism in an organism or community that the file does not name
Subsystem of NT5038 (franciscozorrilla/melanie_screen_GEMs), a genome-scale metabolic model of an organism or community that the file does not name. It holds 14 reactions and 9 genes.
The model file names no subsystems; reactions are grouped by the subsystem or pathway that their identifiers have in BiGG, VMH, KEGG or MetaCyc, so a group may be only a fragment of its pathway.

1. Glycolaldehyde dehydrogenase, EC 1.2.1.21
   Glycolaldehyde + H2O + NAD+ => Glycolate + 2 H+ + NADH  (cytosol)

2. Glycine Cleavage System, EC 2.1.2.10
   Glycine + NAD+ + 5,6,7,8-Tetrahydrofolate => CO2 + 5,10-Methylenetetrahydrofolate + NADH + Ammonium  (cytosol)
   Genes: NZ_LR793266_1_887

3. Methylenetetrahydrofolate dehydrogenase (NADP), EC 1.5.1.5
   5,10-Methylenetetrahydrofolate + NADP+ <=> 5,10-Methenyltetrahydrofolate + NADPH  (cytosol)
   Genes: NZ_LR793266_1_519

4. Methenyltetrahydrofolate cyclohydrolase, EC 3.5.4.9
   H2O + 5,10-Methenyltetrahydrofolate <=> 10-Formyltetrahydrofolate + H+  (cytosol)
   Genes: NZ_LR793266_1_1066 or NZ_LR793266_1_519

5. Tetrahydrofolate aminomethyltransferase, EC 2.1.2.10
   H2O + 5,10-Methenyltetrahydrofolate => 5-Formyltetrahydrofolate + H+  (cytosol)
   Genes: NZ_LR793266_1_1085

6. Aminomethyltransferase, EC 2.1.2.10
   5-Formyltetrahydrofolate + H+ => H2O + 5,10-Methenyltetrahydrofolate  (cytosol)
   Genes: NZ_LR793266_1_1728

7. 5 formethyltetrahydrofolate cyclo ligase, EC 6.3.3.2
   5-Formyltetrahydrofolate + ATP => ADP + 5,10-Methenyltetrahydrofolate + Phosphate  (cytosol)
   Genes: NZ_LR793266_1_1728

8. 5,10-methylenetetrahydrofolate reductase (NADH), EC 1.5.1.20
   2 H+ + 5,10-Methylenetetrahydrofolate + NADH => 5-Methyltetrahydrofolate + NAD+  (cytosol)
   Genes: NZ_LR793266_1_1072

9. 5,10-methylenetetrahydrofolate reductase (NADH), EC 1.5.1.20
   H+ + 5,10-Methylenetetrahydrofolate + NADH => 5-Methyltetrahydrofolate + NAD+  (cytosol)
   Genes: NZ_LR793266_1_1072

10. 5 10 methylenetetrahydrofolatereductase  NADPH, EC 1.5.1.20
   2 H+ + 5,10-Methylenetetrahydrofolate + NADPH => 5-Methyltetrahydrofolate + NADP+  (cytosol)
   Genes: NZ_LR793266_1_1072

11. 2-amino-4-hydroxy-6-hydroxymethyldihydropteridine diphosphokinase
   ATP + 2 Amino 4 hydroxy 6 hydroxymethyl 7 8 dihydropteridine => AMP + H+ + 2 Amino 4 hydroxy 6 hydroxymethyl 7 8 dihydropteridine diphosphate C7H8N5O8P2  (cytosol)
   Genes: NZ_LR793266_1_1405

12. Dihydropteroate synthase, EC 2.5.1.15
   4-Aminobenzoate + 2 Amino 4 hydroxy 6 hydroxymethyl 7 8 dihydropteridine diphosphate C7H8N5O8P2 => Dihydropteroate + Diphosphate  (cytosol)
   Genes: NZ_LR793266_1_1408

13. Dihydrofolate reductase
   7,8-Dihydrofolate + NADP+ <=> NADPH + Folate  (cytosol)
   Genes: NZ_LR793266_1_488

14. Folate reductase, EC 1.5.1.3
   NADPH + Folate => 7,8-Dihydrofolate + NADP+  (cytosol)

Genes: NZ_LR793266_1_488, NZ_LR793266_1_1408, NZ_LR793266_1_1728, NZ_LR793266_1_887, NZ_LR793266_1_1405, NZ_LR793266_1_1066, NZ_LR793266_1_519, NZ_LR793266_1_1072, NZ_LR793266_1_1085